A KEGG organism pathway
Organism: Anaeromyxobacter sp. K (Prokaryotes > Bacteria > Myxococcota > Anaeromyxobacter)
The steps and any description are KEGG's general ones. This genome's genes are matched to them by orthology.
Only part of this genome's gene assignments is listed here.

Reaction sequence 1 (genes listed for only part of it)
1. Sulfate <=> Adenylyl sulfate. ATP + Sulfate <=> Diphosphate + Adenylyl sulfate (R00529, EC 2.7.7.4). Catalysed by sulfate adenylyltransferase subunit 2: AnaeK_2112.
2. Adenylyl sulfate => 3'-Phosphoadenylyl sulfate. ATP + Adenylyl sulfate <=> ADP + 3'-Phosphoadenylyl sulfate (R00509, EC 2.7.1.25). Catalysed by adenylylsulfate kinase: AnaeK_2326.
3. 3'-Phosphoadenylyl sulfate => Sulfite. Thioredoxin + 3'-Phosphoadenylyl sulfate <=> Thioredoxin disulfide + Sulfite + Adenosine 3',5'-bisphosphate (R02021, EC 1.8.4.8). Catalysed by phosphoadenosine phosphosulfate reductase: AnaeK_2110.
4. Sulfite <=> Hydrogen sulfide. Reaction R00858 or R00859.

Reaction sequence 2
1. L-Serine => O-Acetyl-L-serine. L-Serine + Acetyl-CoA <=> O-Acetyl-L-serine + CoA (R00586, EC 2.3.1.30). Catalysed by serine O-acetyltransferase: AnaeK_2580.
2. O-Acetyl-L-serine + Hydrogen sulfide => L-Cysteine. O-Acetyl-L-serine + Hydrogen sulfide <=> L-Cysteine + Acetate (R00897, EC 2.5.1.47). Catalysed by cysteine synthase: AnaeK_2581, AnaeK_2759.

Further reactions
Thiosulfate => Sulfate. Thiosulfate + 5 H2O + 8 Ferricytochrome c <=> 2 Sulfate + 8 Ferrocytochrome c + 10 H+ (R10151). Catalysed by L-cysteine S-thiosulfotransferase: AnaeK_1594; sulfane dehydrogenase subunit SoxC: AnaeK_1589.
L-Homoserine => O-Succinyl-L-homoserine. Succinyl-CoA + L-Homoserine <=> CoA + O-Succinyl-L-homoserine (R01777, EC 2.3.1.46). Catalysed by homoserine O-acetyltransferase/O-succinyltransferase: AnaeK_2457.

The pathway described above: Sulfur metabolism - Anaeromyxobacter sp. K
KEGG pathway ank00920
Class: Metabolism > Energy metabolism

Modules complete in this genome
Cysteine biosynthesis, serine => cysteine (M00021)
Assimilatory sulfate reduction, sulfate => H2S (M00176)
Sulfur oxidation, SOX system, thiosulfate => sulfate (M00595)
